A KEGG organism pathway
Organism: Mesoplasma florum L1 (Prokaryotes > Bacteria > Mycoplasmatota > Mesoplasma)
Derived from the reference map by orthology, which does not show that the pathway is active here.

## Reaction sequence 1
Step 1: Glycerone phosphate <=> D-Glyceraldehyde 3-phosphate. D-Glyceraldehyde 3-phosphate <=> Glycerone phosphate (R01015, EC 5.3.1.1). Catalysed by triosephosphate isomerase (TIM): Mfl504.
Step 2: D-Glyceraldehyde 3-phosphate <=> 3-Phospho-D-glyceroyl phosphate. D-Glyceraldehyde 3-phosphate + Orthophosphate + NAD+ <=> 3-Phospho-D-glyceroyl phosphate + NADH + H+ (R01061, EC 1.2.1.12). Catalysed by glyceraldehyde 3-phosphate dehydrogenase (phosphorylating): Mfl578.
Step 3: 3-Phospho-D-glyceroyl phosphate <=> 3-Phospho-D-glycerate. ATP + 3-Phospho-D-glycerate <=> ADP + 3-Phospho-D-glyceroyl phosphate (R01512, EC 2.7.2.3). Catalysed by phosphoglycerate kinase: Mfl577.
Step 4: 3-Phospho-D-glycerate <=> 2-Phospho-D-glycerate. 2-Phospho-D-glycerate <=> 3-Phospho-D-glycerate (R01518, EC 5.4.2.12). Catalysed by 2,3-bisphosphoglycerate-independent phosphoglycerate mutase: Mfl502.
Step 5: 2-Phospho-D-glycerate <=> Phosphoenolpyruvate. 2-Phospho-D-glycerate <=> Phosphoenolpyruvate + H2O (R00658, EC 4.2.1.11). Catalysed by enolase 1/2/3: Mfl468.
Step 6: Phosphoenolpyruvate => Pyruvate. ATP + Pyruvate <=> ADP + Phosphoenolpyruvate (R00200, EC 2.7.1.40). Catalysed by pyruvate kinase: Mfl175.

## Reaction sequence 2 (genes listed for only part of it)
Step 1: D-Fructose 6-phosphate + D-Glyceraldehyde 3-phosphate <=> D-Erythrose 4-phosphate + D-Xylulose 5-phosphate (R01067, EC 2.2.1.1). Catalysed by transketolase: Mfl349.
Step 2: D-Erythrose 4-phosphate + D-Fructose 6-phosphate <=> Sedoheptulose 7-phosphate + D-Glyceraldehyde 3-phosphate. Reaction R08575. No gene is listed for this step.
Step 3: Sedoheptulose 7-phosphate + D-Glyceraldehyde 3-phosphate <=> D-Ribose 5-phosphate + D-Xylulose 5-phosphate (R01641, EC 2.2.1.1). Catalysed by transketolase: Mfl349.
Step 4: D-Xylulose 5-phosphate <=> D-Ribulose 5-phosphate. D-Ribulose 5-phosphate <=> D-Xylulose 5-phosphate (R01529, EC 5.1.3.1). Catalysed by ribulose-phosphate 3-epimerase: Mfl223, Mfl640.
Step 5: D-Ribulose 5-phosphate <=> D-Ribose 5-phosphate. D-Ribose 5-phosphate <=> D-Ribulose 5-phosphate (R01056, EC 5.3.1.6). Catalysed by ribose 5-phosphate isomerase B: Mfl105.

## Reaction sequence 3 (genes listed for only part of it)
Step 1: D-Ribulose 5-phosphate + Formaldehyde <=> D-arabino-Hex-3-ulose 6-phosphate. Reaction R05338. No gene is listed for this step.
Step 2: D-arabino-Hex-3-ulose 6-phosphate <=> D-Fructose 6-phosphate. Reaction R05339. No gene is listed for this step.
Step 3: D-Fructose 6-phosphate <=> D-Fructose 1,6-bisphosphate. ATP + D-Fructose 6-phosphate <=> ADP + D-Fructose 1,6-bisphosphate (R00756, EC 2.7.1.11). Catalysed by 6-phosphofructokinase 1: Mfl174.
Step 4: D-Fructose 1,6-bisphosphate <=> D-Glyceraldehyde 3-phosphate. D-Fructose 1,6-bisphosphate <=> Glycerone phosphate + D-Glyceraldehyde 3-phosphate (R01068, EC 4.1.2.13). Catalysed by fructose-bisphosphate aldolase, class II: Mfl644.

## Further reactions
* N-Succinyl-LL-2,6-diaminoheptanedioate => LL-2,6-Diaminoheptanedioate. N-Succinyl-LL-2,6-diaminoheptanedioate + H2O <=> Succinate + LL-2,6-Diaminoheptanedioate (R02734, EC 3.5.1.18). Catalysed by succinyl-diaminopimelate desuccinylase: Mfl437.
* L-Methionine => S-Adenosyl-L-methionine. Orthophosphate + Diphosphate + S-Adenosyl-L-methionine <=> ATP + L-Methionine + H2O (R00177, EC 2.5.1.6). Catalysed by S-adenosylmethionine synthetase: Mfl240.
* S-Adenosyl-L-homocysteine => S-Ribosyl-L-homocysteine. S-Adenosyl-L-homocysteine + H2O <=> S-Ribosyl-L-homocysteine + Adenine (R00194, EC 3.2.2.9). Catalysed by adenosylhomocysteine nucleosidase: Mfl372.
* (S)-1-Pyrroline-5-carboxylate => L-Proline. L-Proline + NADP+ <=> (S)-1-Pyrroline-5-carboxylate + NADPH + H+ (R01251, EC 1.5.1.2). Catalysed by pyrroline-5-carboxylate reductase: Mfl045.
* D-Ribose 5-phosphate => 5-Phospho-alpha-D-ribose 1-diphosphate. ATP + D-Ribose 5-phosphate <=> AMP + 5-Phospho-alpha-D-ribose 1-diphosphate (R01049, EC 2.7.6.1). Catalysed by ribose-phosphate pyrophosphokinase: Mfl076.
* Glycine <=> L-Serine. 5,10-Methylenetetrahydrofolate + Glycine + H2O <=> Tetrahydrofolate + L-Serine (R00945, EC 2.1.2.1). Catalysed by glycine hydroxymethyltransferase: Mfl106.
* (S)-1-Pyrroline-5-carboxylate => L-Proline. L-Proline + NAD+ <=> (S)-1-Pyrroline-5-carboxylate + NADH + H+ (R01248, EC 1.5.1.2). Catalysed by pyrroline-5-carboxylate reductase: Mfl045.

Name of this pathway: Biosynthesis of amino acids - Mesoplasma florum L1
KEGG pathway mfl01230
Class: Pathway map

This map presents a modular architecture of the biosynthesis pathways of twenty amino acids, which may be viewed as consisting of the core part and its extensions. The core part is the KEGG module for conversion of three-carbon compounds from glyceraldehyde-3P to pyruvate, together with the pathways around serine and glycine. This KEGG module is the most conserved one in the KEGG MODULE database and is found in almost all the completely sequenced genomes. The extensions are the pathways containing the reaction modules RM001, RM033, RM032, and RM002 for biosynthesis of branched-chain amino acids (left) and basic amino acids (bottom), and the pathways for biosynthesis of histidine and aromatic amino acids (top right). It is interesting to note that the so-called essential amino acids that cannot be synthesized in human and other organisms generally appear in these extensions. Furthermore, the bottom extension of basic amino acids appears to be most divergent containing multiple pathways for lysine biosynthesis and multiple gene sets for arginine biosynthesis.

## Modules complete in this genome
* Glycolysis, core module involving three-carbon compounds (M00002)
* PRPP biosynthesis, ribose-5P => PRPP (M00005)
